Path2Models BMID000000140219: Atrazine degradation
Organism: Klebsiella pneumoniae subsp. pneumoniae NTUH-K2044
3 reactions and 4 genes.
The model assigns no subsystems; reactions are grouped by the KEGG pathway of their KEGG reaction, so a group may be only a fragment of its pathway. Arrows are two-way because the pipeline did not curate directions.

- 2 H(+) + urea + H2O ⇌ CO(2) + 2 NH4(+) in the intracellular. Urea amidohydrolase (EC 3.5.1.5), encoded by KP1_4755 or KP1_4756 or KP1_4757. KEGG R00131.
- H2O + 4-amino-6-chloro-1,3,5-triazin-2-ol ⇌ 2 H(+) + ammelide + Cl(-) in the intracellular. 4-(ethylamino)-2-hydroxy-6-(isopropylamino)-1,3,5-triazine ethylaminohydrolase (EC 3.5.99.3), encoded by KP1_3107. KEGG R06966.
- H(+) + 4-ethylamino-6-isopropylamino-1,3,5-triazin-2-ol + H2O ⇌ N-isopropylammelide + ethylamine in the intracellular. 4-(Ethylamino)-2-hydroxy-6-(isopropylamino)-1,3,5-triazine ethylaminohydrolase (EC 3.5.99.3), encoded by KP1_3107. KEGG R05559.

Genes: KP1_4755, KP1_4756, KP1_4757, KP1_3107